all-trans-farnesol biosynthesis in an organism or community that the file does not name
Subsystem of Clostridium_sp_M62 (aitorres2/Analysis-of-Metabolic-Interactions-in-a-Synthetic-Consortium-Including-Butyrogenic-Gut-Microbes), a genome-scale metabolic model of an organism or community that the file does not name. It holds 4 reactions and 1 gene.

reaction | equation | compartment | EC | gene rule | PMID
Isopentenyl-diphosphate delta3-delta2-isomerase | Isopentenyldiphosphate <=> DMAPP | cytosol | 5.3.3.2 | - | -
Dimethylallyl-diphosphate:isopentenyl-diphosphate | Isopentenyldiphosphate + DMAPP <=> PPi + H+ + Geranyldiphosphate | cytosol | 2.5.1.1 | contig_36_150670_149795 | -
Geranyl-diphosphate:isopentenyl-diphosphate geranyltrans-transferase | Isopentenyldiphosphate + Geranyldiphosphate => PPi + H+ + Farnesyldiphosphate | cytosol | 2.5.1.10 | contig_36_150670_149795 | -
Isopentenyl phosphate isomerase | Isopentenyl phosphate <=> DMAP | cytosol | 5.3.3.2 | - | -